Thiamine metabolism in an organism or community that the file does not name
Subsystem of SRR9220687.asm1 (Gibbons-Lab/2021_microbiome_course_data), a genome-scale metabolic model of an organism or community that the file does not name. It holds 5 reactions and 4 genes.
The model file names no subsystems; reactions are grouped by the subsystem or pathway that their identifiers have in BiGG, VMH, KEGG or MetaCyc, so a group may be only a fragment of its pathway.

reaction | equation | compartment | EC | gene rule | PMID
AHMMPS: 4 amino 5 hydroxymethyl 2 methylpyrimidine synthetase | 5-amino-1-(5-phospho-D-ribosyl)imidazole + 2 H+ -> 4-Amino-5-hydroxymethyl-2-methylpyrimidine + Glycolaldehyde + Phosphate | cytosol | - | k141_12_339 | -
THMP: Thiamin phosphatase | H2O + Thiamin monophosphate -> Phosphate + Thiamin | cytosol | 3.1.3.2 | - | -
TMDPK: Thiamine diphosphokinase | ATP + Thiamin -> AMP + H+ + Thiamine diphosphate | cytosol | 2.7.6.2 | k141_14_106 | -
TMN: Thiaminase | H2O + Thiamin -> 4-Amino-5-hydroxymethyl-2-methylpyrimidine + 4-Methyl-5-(2-hydroxyethyl)-thiazole + H+ | cytosol | 3.5.99.2 | k141_12_547 | -
THZSN_1: Thiazole synthesis from xylulose | L-Cysteine + 1-deoxy-D-xylulose + Oxidized ferredoxin + L-Tyrosine -> 4-Hydroxy-benzyl alcohol + 4-Methyl-5-(2-hydroxyethyl)-thiazole + CO2 + Reduced ferredoxin + H2O + 2 H+ + Ammonium + Pyruvate | cytosol | - | k141_21_106 | -

Genes: k141_12_339, k141_21_106, k141_14_106, k141_12_547